Pyruvate Alanine Serine Interconversions in Shewanella frigidimarina NCIMB 400
Subsystem of Shewanella frigidimarina NCIMB 400 SEED model (ModelSEED/ProjectNotebooks), a genome-scale metabolic model of Shewanella frigidimarina NCIMB 400. It holds 5 reactions and 4 genes.

reaction | equation | compartment | EC | gene rule | PMID
L-Alanine:NAD+ oxidoreductase (deaminating) | H2O + NAD + L-Alanine ⇌ NADH + NH3 + Pyruvate + H+ | cytosol | 1.4.1.1 | peg.1729 | -
L-Alanine:3-oxopropanoate aminotransferase | L-Alanine + 3-Oxopropanoate ⇌ Pyruvate + beta-Alanine | cytosol | 2.6.1.18 | peg.2902 | -
L-Alanine:3-oxopropanoate aminotransferase | L-Alanine + 3-Oxo-2-methylpropanoate ⇌ Pyruvate + L-3-Amino-isobutyrate | cytosol | 2.6.1.18 | peg.2902 | -
L-Alanine:glyoxylate aminotransferase | L-Alanine + Glyoxalate ⇌ Pyruvate + Glycine | cytosol | 2.6.1.44 | peg.408 | -
L-serine ammonia-lyase | L-Serine → NH3 + Pyruvate | cytosol | 4.3.1.17 | peg.652 | -

Genes: peg.1729, peg.2902, peg.652, peg.408